495.31 (emmamglass/PATHGENN): Nitrogen metabolism
Organism: Neisseria elongata
9 reactions and 12 genes.
The model file names no subsystems; reactions are grouped by the subsystem or pathway that their identifiers have in BiGG, VMH, KEGG or MetaCyc, so a group may be only a fragment of its pathway.
Gene identifiers with a prefix, such as nel:NELON_02575, appear to be sequence matches in KEGG and can belong to other species.

1. ATP:carbamate phosphotransferase, EC 2.7.2.2
   Carbamate + ATP <=> ADP + Carbamoylphosphate  (cytosol)
   Genes: nel:NELON_02575 or nmj:NM96_08635 or haxi:HAALTHF_04080n

2. Hydroxylamine Reductase (Nadh), EC 1.7.1.10, 1.7.99.1
   Hydroxylamine + NADH + 2 H+ => H2O + NAD + NH3  (cytosol)
   Genes: pagr:E2H98_08950

3. ethylnitronate:oxygen 2-oxidoreductase (nitrite-forming), EC 1.13.12.16
   Ethylnitronate + FMNH2 + O2 + H+ <=> FMN + H2O + Acetaldehyde + Nitrite  (cytosol)
   Genes: nel:NELON_11615

4. Nitric-Oxide:Oxidized Azurin Oxidoreductase, EC 1.7.2.1
   Oxidized azurin + NO + H2O <=> Reduced azurin + Nitrite + H+  (cytosol)
   Genes: pagr:E2H98_08950 or nwe:SAMEA3174300_1210 or nel:NELON_02970

5. Nitrite Reductase (No-Forming), EC 1.7.2.1
   Cytochrome c2+ + H+ + Nitrite <=> Cytochrome c3+ + H2O + NO  (cytosol)
   Genes: pagr:E2H98_08950 or nwe:SAMEA3174300_1210 or nel:NELON_02970

6. ammonia:ferricytochrome-c oxidoreductase, EC 1.7.2.2
   2 H2O + NH3 + 6 Cytochrome c3+ <=> 7 H+ + Nitrite + 6 Cytochrome c2+  (cytosol)
   Genes: hpr:PARA_00840

7. ammonium-hydroxide:NADP+ oxidoreductase, EC 1.7.1.4
   3 NADH + 4 H+ + Nitrite => NH4OH + H2O + 3 NAD  (cytosol)
   Genes: aprs:BI364_15200 or bma:BMAA1086

8. Nitrile aminohydrolase, EC 3.5.5.1, 3.5.5.2, 3.5.5.5
   R-CN + 2 H2O <=> NH3 + Carboxylic acid  (cytosol)
   Genes: dar:Daro_3329

9. reduced ferredoxin:dinitrogen oxidoreductase (ATP-hydrolysing), EC 1.18.6.1
   N2 + 16 H2O + 16 ATP + 8 Reducedferredoxin <=> 16 ADP + 16 Phosphate + 2 NH3 + 6 H+ + 8 Oxidizedferredoxin + H2  (cytosol)
   Genes: blab:EYS05_10025

Genes: nel:NELON_02575, nmj:NM96_08635, haxi:HAALTHF_04080n, pagr:E2H98_08950, nwe:SAMEA3174300_1210, nel:NELON_02970, aprs:BI364_15200, bma:BMAA1086, nel:NELON_11615, dar:Daro_3329, blab:EYS05_10025, hpr:PARA_00840